657310.3 (emmamglass/Bacterial_Pathogens_GENRE_Database): Fluorobenzoate degradation
Organism: Enterococcus faecalis
4 reactions and 2 genes.
The model file names no subsystems; reactions are grouped by the subsystem or pathway that their identifiers have in BiGG, VMH, KEGG or MetaCyc, so a group may be only a fragment of its pathway.
Identifiers like llu:AKJ09_01258 are KEGG genes, often of other species, which seem to stand in for this genome's matching genes.

reaction | equation | compartment | EC | gene rule | PMID
rxn07908_c: 5-fluoromuconolactone lactonohydrolase | 5-Fluoromuconolactone + H2O <=> F- + 2 H+ + Maleylacetate | cytosol | 3.1.1.45 | llu:AKJ09_01258 | -
rxn07909_c: 4-fluoromuconolactone lactonohydrolase | 4-Fluoromuconolactone + H2O <=> 2 H+ + F- + Maleylacetate | cytosol | 3.1.1.45 | llu:AKJ09_01258 | -
rxn07904_c: 4-fluoromuconolactone lyase (decyclizing) | 4-Fluoromuconolactone => 3-Fluoro-cis,cis-muconate + H+ | cytosol | 5.5.1.1 | psuu:Psuf_018500 | -
rxn31265_c: 5-keto-D-fructose reductase (NADP+) | O-Acetyl-L-homoserine + Selenocysteine <=> Acetate + H+ + Selenocystathionine | cytosol | 1.1.1.124, 1.1.1.138, 1.1.1.14 | - | -

Genes: llu:AKJ09_01258, psuu:Psuf_018500